One subsystem of EMBL GEMs Rhizobium leguminosarum OV483, a genome-scale metabolic model of Rhizobium leguminosarum OV483: 141 reactions and 157 genes (part 2 of 2).
The model file names no subsystems; reactions are grouped by the subsystem or pathway that their identifiers have in BiGG, VMH, KEGG or MetaCyc, so a group may be only a fragment of its pathway.

74. Phosphatidate transport via ABC system (n-C16:1, periplasm)
   ATP [cytosol] + H2O [cytosol] + 1,2-dihexadec-9-enoyl-sn-glycerol 3-phosphate [cytosol] -> ADP [cytosol] + H+ [cytosol] + Phosphate [cytosol] + 1,2-dihexadec-9-enoyl-sn-glycerol 3-phosphate [periplasm]
   Genes: WP_037062740.1

75. Phosphatidate transport via ABC system (n-C18:0, periplasm)
   ATP [cytosol] + H2O [cytosol] + 1,2-dioctadecanoyl-sn-glycerol 3-phosphate [cytosol] -> ADP [cytosol] + H+ [cytosol] + Phosphate [cytosol] + 1,2-dioctadecanoyl-sn-glycerol 3-phosphate [periplasm]
   Genes: WP_037062740.1

76. Phosphatidate transport via ABC system (n-C18:1, periplasm)
   ATP [cytosol] + H2O [cytosol] + 1,2-dioctadec-11-enoyl-sn-glycerol 3-phosphate [cytosol] -> ADP [cytosol] + H+ [cytosol] + Phosphate [cytosol] + 1,2-dioctadec-11-enoyl-sn-glycerol 3-phosphate [periplasm]
   Genes: WP_037062740.1

77. Phosphatidylethanolamine transport via ABC system (n-C12:0, periplasm)
   ATP [cytosol] + H2O [cytosol] + Phosphatidylethanolamine (didodecanoyl, n-C12:0) [cytosol] -> ADP [cytosol] + H+ [cytosol] + Phosphate [cytosol] + Phosphatidylethanolamine (didodecanoyl, n-C12:0) [periplasm]
   Genes: WP_037062740.1 or WP_037068203.1

78. Phosphatidylethanolamine transport via ABC system (n-C14:0, periplasm)
   ATP [cytosol] + H2O [cytosol] + Phosphatidylethanolamine (ditetradecanoyl, n-C14:0) [cytosol] -> ADP [cytosol] + H+ [cytosol] + Phosphate [cytosol] + Phosphatidylethanolamine (ditetradecanoyl, n-C14:0) [periplasm]
   Genes: WP_037062740.1

79. Phosphatidylethanolamine transport via ABC system (n-C14:1, periplasm)
   ATP [cytosol] + H2O [cytosol] + Phosphatidylethanolamine (ditetradec-7-enoyl, n-C14:1) [cytosol] -> ADP [cytosol] + H+ [cytosol] + Phosphate [cytosol] + Phosphatidylethanolamine (ditetradec-7-enoyl, n-C14:1) [periplasm]
   Genes: WP_037062740.1

80. Phosphatidylethanolamine transport via ABC system (n-C16:0, periplasm)
   ATP [cytosol] + H2O [cytosol] + Phosphatidylethanolamine (dihexadecanoyl, n-C16:0) [cytosol] -> ADP [cytosol] + H+ [cytosol] + Phosphate [cytosol] + Phosphatidylethanolamine (dihexadecanoyl, n-C16:0) [periplasm]
   Genes: WP_037062740.1 or WP_037068203.1

81. Phosphatidylethanolamine transport via ABC system (n-C16:1, periplasm)
   ATP [cytosol] + H2O [cytosol] + Phosphatidylethanolamine (dihexadec-9enoyl, n-C16:1) [cytosol] -> ADP [cytosol] + H+ [cytosol] + Phosphate [cytosol] + Phosphatidylethanolamine (dihexadec-9enoyl, n-C16:1) [periplasm]
   Genes: WP_037062740.1 or WP_037068203.1

82. Phosphatidylethanolamine transport via ABC system (n-C18:0, periplasm)
   ATP [cytosol] + H2O [cytosol] + Phosphatidylethanolamine (dioctadecanoyl, n-C18:0) [cytosol] -> ADP [cytosol] + H+ [cytosol] + Phosphate [cytosol] + Phosphatidylethanolamine (dioctadecanoyl, n-C18:0) [periplasm]
   Genes: WP_037062740.1 or WP_037068203.1

83. Phosphatidylethanolamine transport via ABC system (n-C18:1, periplasm)
   ATP [cytosol] + H2O [cytosol] + Phosphatidylethanolamine (dioctadec-11-enoyl, n-C18:1) [cytosol] -> ADP [cytosol] + H+ [cytosol] + Phosphate [cytosol] + Phosphatidylethanolamine (dioctadec-11-enoyl, n-C18:1) [periplasm]
   Genes: WP_037062740.1 or WP_037068203.1

84. Phosphatidylglycerol transport via ABC system (n-C12:0, periplasm)
   ATP [cytosol] + H2O [cytosol] + Phosphatidylglycerol (didodecanoyl, n-C12:0) [cytosol] -> ADP [cytosol] + H+ [cytosol] + Phosphate [cytosol] + Phosphatidylglycerol (didodecanoyl, n-C12:0) [periplasm]
   Genes: WP_037062740.1

85. Phosphatidylglycerol transport via ABC system (n-C14:0, periplasm)
   ATP [cytosol] + H2O [cytosol] + Phosphatidylglycerol (ditetradecanoyl, n-C14:0) [cytosol] -> ADP [cytosol] + H+ [cytosol] + Phosphate [cytosol] + Phosphatidylglycerol (ditetradecanoyl, n-C14:0) [periplasm]
   Genes: WP_037062740.1

86. Phosphatidylglycerol transport via ABC system (n-C14:1, periplasm)
   ATP [cytosol] + H2O [cytosol] + Phosphatidylglycerol (ditetradec-7-enoyl, n-C14:1) [cytosol] -> ADP [cytosol] + H+ [cytosol] + Phosphate [cytosol] + Phosphatidylglycerol (ditetradec-7-enoyl, n-C14:1) [periplasm]
   Genes: WP_037062740.1

87. Phosphatidylglycerol transport via ABC system (n-C16:0, periplasm)
   ATP [cytosol] + H2O [cytosol] + Phosphatidylglycerol (dihexadecanoyl, n-C16:0) [cytosol] -> ADP [cytosol] + H+ [cytosol] + Phosphate [cytosol] + Phosphatidylglycerol (dihexadecanoyl, n-C16:0) [periplasm]
   Genes: WP_037062740.1

88. Phosphatidylglycerol transport via ABC system (n-C16:1, periplasm)
   ATP [cytosol] + H2O [cytosol] + Phosphatidylglycerol (dihexadec-9-enoyl, n-C16:1) [cytosol] -> ADP [cytosol] + H+ [cytosol] + Phosphate [cytosol] + Phosphatidylglycerol (dihexadec-9-enoyl, n-C16:1) [periplasm]
   Genes: WP_037062740.1

89. Phosphatidylglycerol transport via ABC system (n-C18:0, periplasm)
   ATP [cytosol] + H2O [cytosol] + Phosphatidylglycerol (dioctadecanoyl, n-C18:0) [cytosol] -> ADP [cytosol] + H+ [cytosol] + Phosphate [cytosol] + Phosphatidylglycerol (dioctadecanoyl, n-C18:0) [periplasm]
   Genes: WP_037062740.1

90. Phosphatidylglycerol transport via ABC system (n-C18:1, periplasm)
   ATP [cytosol] + H2O [cytosol] + Phosphatidylglycerol (dioctadec-11-enoyl, n-C18:1) [cytosol] -> ADP [cytosol] + H+ [cytosol] + Phosphate [cytosol] + Phosphatidylglycerol (dioctadec-11-enoyl, n-C18:1) [periplasm]
   Genes: WP_037062740.1

91. Phosphatidylglycerophosphate transport via ABC system (n-C12:0, periplasm)
   ATP [cytosol] + H2O [cytosol] + Phosphatidylglycerophosphate (didodecanoyl, n-C12:0) [cytosol] -> ADP [cytosol] + H+ [cytosol] + Phosphate [cytosol] + Phosphatidylglycerophosphate (didodecanoyl, n-C12:0) [periplasm]
   Genes: WP_037062740.1 or WP_037068203.1

92. Phosphatidylglycerophosphate transport via ABC system (n-C14:0, periplasm)
   ATP [cytosol] + H2O [cytosol] + Phosphatidylglycerophosphate (ditetradecanoyl, n-C14:0) [cytosol] -> ADP [cytosol] + H+ [cytosol] + Phosphate [cytosol] + Phosphatidylglycerophosphate (ditetradecanoyl, n-C14:0) [periplasm]
   Genes: WP_037062740.1

93. Phosphatidylglycerophosphate transport via ABC system (n-C14:1, periplasm)
   ATP [cytosol] + H2O [cytosol] + Phosphatidylglycerophosphate (ditetradec-7-enoyl, n-C14:1) [cytosol] -> ADP [cytosol] + H+ [cytosol] + Phosphate [cytosol] + Phosphatidylglycerophosphate (ditetradec-7-enoyl, n-C14:1) [periplasm]
   Genes: WP_037062740.1

94. Phosphatidylglycerophosphate transport via ABC system (n-C16:0, periplasm)
   ATP [cytosol] + H2O [cytosol] + Phosphatidylglycerophosphate (dihexadecanoyl, n-C16:0) [cytosol] -> ADP [cytosol] + H+ [cytosol] + Phosphate [cytosol] + Phosphatidylglycerophosphate (dihexadecanoyl, n-C16:0) [periplasm]
   Genes: WP_037062740.1 or WP_037068203.1

95. Phosphatidylglycerophosphate transport via ABC system (n-C16:1, periplasm)
   ATP [cytosol] + H2O [cytosol] + Phosphatidylglycerophosphate (dihexadec-9-enoyl, n-C16:1) [cytosol] -> ADP [cytosol] + H+ [cytosol] + Phosphate [cytosol] + Phosphatidylglycerophosphate (dihexadec-9-enoyl, n-C16:1) [periplasm]
   Genes: WP_037062740.1 or WP_037068203.1

96. Phosphatidylglycerophosphate transport via ABC system (n-C18:0, periplasm)
   ATP [cytosol] + H2O [cytosol] + Phosphatidylglycerophosphate (dioctadecanoyl, n-C18:0) [cytosol] -> ADP [cytosol] + H+ [cytosol] + Phosphate [cytosol] + Phosphatidylglycerophosphate (dioctadecanoyl, n-C18:0) [periplasm]
   Genes: WP_037062740.1 or WP_037068203.1

97. Phosphatidylglycerophosphate transport via ABC system (n-C18:1, periplasm)
   ATP [cytosol] + H2O [cytosol] + Phosphatidylglycerophosphate (dioctadec-11-enoyl, n-C18:1) [cytosol] -> ADP [cytosol] + H+ [cytosol] + Phosphate [cytosol] + Phosphatidylglycerophosphate (dioctadec-11-enoyl, n-C18:1) [periplasm]
   Genes: WP_037062740.1 or WP_037068203.1

98. Inorganic diphosphatase (one proton translocation) (periplasm), EC 3.6.1.1
   H2O [cytosol] + Diphosphate [cytosol] -> 2 Phosphate [cytosol] + H+ [periplasm]
   Genes: WP_037063701.1

99. Na+/Propionate symporter (periplasm)
   Sodium [periplasm] + Propionate (n-C3:0) [periplasm] -> Sodium [cytosol] + Propionate (n-C3:0) [cytosol]

100. 3-phenylpropionate transport via proton symport, reversible (periplasm)
   H+ [periplasm] + Phenylpropanoate [periplasm] <-> H+ [cytosol] + Phenylpropanoate [cytosol]
   Genes: WP_037068144.1

101. L-proline transport via ABC system (periplasm)
   ATP [cytosol] + H2O [cytosol] + L-Proline [periplasm] -> ADP [cytosol] + H+ [cytosol] + Phosphate [cytosol] + L-Proline [cytosol]
   Genes: (WP_037068151.1 and WP_080725725.1) or (WP_037058720.1 and WP_037058721.1 and WP_037058723.1) or (WP_037061447.1 and WP_037061448.1 and WP_037061449.1 and WP_037061450.1)

102. L-proline reversible transport via proton symport (periplasm)
   H+ [periplasm] + L-Proline [periplasm] <-> H+ [cytosol] + L-Proline [cytosol]
   Genes: WP_080725619.1

103. L-Prolinylglycine (Pro-Gly) transport via ABC system (periplasm)
   ATP [cytosol] + H2O [cytosol] + L-Prolinylglycine [periplasm] -> ADP [cytosol] + H+ [cytosol] + Phosphate [cytosol] + L-Prolinylglycine [cytosol]
   Genes: WP_037059601.1 and WP_037059603.1 and WP_037059605.1 and WP_037059606.1 and WP_080725447.1

104. Putrescine transport via ABC system (periplasm), EC 3.6.3.31
   ATP [cytosol] + H2O [cytosol] + Putrescine [periplasm] -> ADP [cytosol] + H+ [cytosol] + Phosphate [cytosol] + Putrescine [cytosol]
   Genes: WP_037060277.1 or (WP_037060278.1 and WP_037060363.1 and WP_037060491.1 and WP_080725462.1) or (WP_037060278.1 and WP_037062121.1 and WP_037067310.1 and WP_037067313.1) or (WP_037060278.1 and WP_037067307.1 and WP_037067310.1 and WP_037067313.1) or (WP_037061901.1 and WP_037065186.1 and WP_037065187.1 and WP_037068682.1) or (WP_037067307.1 and WP_037067310.1 and WP_037067313.1 and WP_037067315.1) or (WP_037069770.1 and WP_037069773.1 and WP_037069775.1 and WP_037069778.1)

105. D-ribose transport via ABC system (periplasm), EC 3.6.3.17
   ATP [cytosol] + H2O [cytosol] + D-Ribose [periplasm] -> ADP [cytosol] + H+ [cytosol] + Phosphate [cytosol] + D-Ribose [cytosol]
   Genes: WP_037066655.1 or (WP_037061626.1 and WP_037061627.1 and WP_037061629.1) or (WP_037061626.1 and WP_037061627.1 and WP_037061787.1) or (WP_037064926.1 and WP_037066655.1 and WP_037068597.1) or (WP_037065196.1 and WP_037066655.1 and WP_037068597.1) or (WP_037065196.1 and WP_037068597.1 and WP_037068599.1) or (WP_037060618.1 and WP_037061626.1 and WP_037061629.1 and WP_037061630.1) or (WP_037061626.1 and WP_037061627.1 and WP_037061629.1 and WP_037061630.1)

106. Salmochelin S4 transport via ABC system periplasm
   ATP [cytosol] + H2O [cytosol] + Salmochelin-S4 [cytosol] -> ADP [cytosol] + H+ [cytosol] + Phosphate [cytosol] + Salmochelin-S4 [periplasm]
   Genes: WP_037067067.1

107. Shikimate transport in via proton symport (periplasm)
   H+ [periplasm] + Shikimate [periplasm] -> H+ [cytosol] + Shikimate [cytosol]
   Genes: WP_037058967.1 or WP_080725619.1

108. Sulfite transport via ABC system (periplasm)
   ATP [cytosol] + H2O [cytosol] + Sulfite [periplasm] -> ADP [cytosol] + H+ [cytosol] + Phosphate [cytosol] + Sulfite [cytosol]
   Genes: WP_037060182.1 and WP_037060184.1 and WP_037060185.1 and WP_037060186.1

109. Sulfoacetate transport via ABC system (periplasm)
   ATP [cytosol] + H2O [cytosol] + Sulfoacetate [periplasm] -> ADP [cytosol] + H+ [cytosol] + Phosphate [cytosol] + Sulfoacetate [cytosol]
   Genes: WP_037061193.1 and WP_037061195.1 and WP_037068449.1

110. D Tartrate facilitated transport periplasm
   D-tartrate [periplasm] <-> D-tartrate [cytosol]

111. Taurine transport via ABC system (periplasm), EC 3.6.3.36
   ATP [cytosol] + H2O [cytosol] + Taurine [periplasm] -> ADP [cytosol] + H+ [cytosol] + Phosphate [cytosol] + Taurine [cytosol]
   Genes: (WP_037058242.1 and WP_037058243.1 and WP_037058245.1) or (WP_037061193.1 and WP_037061195.1 and WP_037061372.1)

112. L-tyrosine reversible transport via proton symport (periplasm)
   H+ [periplasm] + L-Tyrosine [periplasm] <-> H+ [cytosol] + L-Tyrosine [cytosol]
   Genes: WP_037058978.1 or WP_037059389.1

113. UHBZ1t LPAREN pp RPAREN
   H+ [periplasm] + 4-Hydroxybenzoate [periplasm] <-> 4-Hydroxybenzoate [cytosol] + H+ [cytosol]
   Genes: WP_037062248.1

114. Urea transport via facilitate diffusion (periplasm)
   Urea [periplasm] <-> Urea [cytosol]

115. L-valine transport via ABC system (periplasm)
   ATP [cytosol] + H2O [cytosol] + L-Valine [periplasm] -> ADP [cytosol] + H+ [cytosol] + Phosphate [cytosol] + L-Valine [cytosol]
   Genes: (WP_037061447.1 and WP_037061448.1 and WP_037061449.1 and WP_037061450.1) or (WP_037058729.1 and WP_037060303.1 and WP_037062429.1 and WP_037062432.1 and WP_037065237.1) or (WP_037058729.1 and WP_037062428.1 and WP_037062429.1 and WP_037062430.1 and WP_037062432.1) or (WP_037058729.1 and WP_037062428.1 and WP_037062429.1 and WP_037062432.1 and WP_037065237.1) or (WP_037060303.1 and WP_037060308.1 and WP_037060310.1 and WP_037065248.1 and WP_051974156.1)

116. Vanillinproton symport transport
   H+ [periplasm] + Vanillin [periplasm] <-> H+ [cytosol] + Vanillin [cytosol]

117. D-xylose transport via ABC system (periplasm)
   ATP [cytosol] + H2O [cytosol] + D-Xylose [periplasm] -> ADP [cytosol] + H+ [cytosol] + Phosphate [cytosol] + D-Xylose [cytosol]
   Genes: WP_037058826.1 and WP_037058828.1 and WP_037058842.1

118. L-xylulose transport in via proton symport (periplasm)
   H+ [periplasm] + L-Xylulose [periplasm] -> H+ [cytosol] + L-Xylulose [cytosol]

119. L-arabinose transport via proton symport (periplasm)
   L-Arabinose [periplasm] + H+ [periplasm] <-> L-Arabinose [cytosol] + H+ [cytosol]

120. L-arabinose transport via proton antiport (periplasm)
   L-Arabinose [cytosol] + H+ [periplasm] -> H+ [cytosol] + L-Arabinose [periplasm]
   Genes: WP_037061847.1

121. L-arginine transport via ABC system (periplasm), EC 3.6.3.21
   ATP [cytosol] + H2O [cytosol] + L-Arginine [periplasm] -> ADP [cytosol] + L-Arginine [cytosol] + H+ [cytosol] + Phosphate [cytosol]
   Genes: (WP_037060294.1 and WP_037063182.1) or (WP_037058348.1 and WP_037061892.1 and WP_037063017.1 and WP_037065067.1) or (WP_037061447.1 and WP_037061448.1 and WP_037061449.1 and WP_037061450.1)

122. L-arginine transport out via proton antiport (cytoplasm to periplasm)
   L-Arginine [cytosol] + H+ [periplasm] -> H+ [cytosol] + L-Arginine [periplasm]
   Genes: WP_037063920.1

123. Arsenate reversible transport via symport (periplasm)
   H+ [periplasm] + Arsenate [periplasm] <-> Arsenate [cytosol] + H+ [cytosol]
   Genes: WP_037065768.1

124. Arsenate transporter via sodium antiport (periplasm)
   Arsenate [cytosol] + Sodium [periplasm] -> Sodium [cytosol] + Arsenate [periplasm]
   Genes: WP_037058933.1

125. Chromate transport via ABC system (periplasm)
   ATP [cytosol] + H2O [cytosol] + Chromate [periplasm] -> ADP [cytosol] + H+ [cytosol] + Phosphate [cytosol] + Chromate [cytosol]
   Genes: WP_037060182.1 and WP_037060184.1 and WP_037060185.1 and WP_037060186.1

126. Chromate transport out via proton antiport (cytoplasm to periplasm)
   H+ [periplasm] + Chromate [cytosol] -> H+ [cytosol] + Chromate [periplasm]
   Genes: WP_037063998.1 and WP_080725449.1

127. L-cysteine export via ABC system (cytoplasm to periplasm), EC 3.6.3.21
   ATP [cytosol] + L-Cysteine [cytosol] + H2O [cytosol] -> ADP [cytosol] + H+ [cytosol] + Phosphate [cytosol] + L-Cysteine [periplasm]
   Genes: WP_037058500.1 and WP_037058501.1

128. L-cysteine uptake via ABC system (periplasm), EC 3.6.3.21
   ATP [cytosol] + H2O [cytosol] + L-Cysteine [periplasm] -> ADP [cytosol] + L-Cysteine [cytosol] + H+ [cytosol] + Phosphate [cytosol]
   Genes: WP_037058975.1 and WP_037060294.1 and WP_037064828.1

129. L-cysteine export via facilitated transport
   L-Cysteine [cytosol] -> L-Cysteine [periplasm]
   Genes: WP_037065330.1 or WP_037066216.1

130. Glutathione export via ABC system (cytoplasm to periplasm)
   ATP [cytosol] + Reduced glutathione [cytosol] + H2O [cytosol] -> ADP [cytosol] + H+ [cytosol] + Phosphate [cytosol] + Reduced glutathione [periplasm]
   Genes: WP_037058128.1 or (WP_037058500.1 and WP_037058501.1)

131. Reduced glutathione via ABC system (periplasm)
   ATP [cytosol] + H2O [cytosol] + Reduced glutathione [periplasm] -> ADP [cytosol] + Reduced glutathione [cytosol] + H+ [cytosol] + Phosphate [cytosol]
   Genes: (WP_037058309.1 and WP_037058312.1 and WP_037061811.1 and WP_037062919.1) or (WP_037058309.1 and WP_037058312.1 and WP_037065222.1 and WP_080725423.1)

132. Indole transport via proton symport, irreversible (periplasm)
   H+ [cytosol] + Indole [cytosol] -> H+ [periplasm] + Indole [periplasm]
   Genes: WP_037068950.1 or (WP_037062473.1 and WP_037068952.1) or (WP_037068950.1 and WP_037068952.1) or (WP_037062287.1 and WP_037068950.1 and WP_037068952.1)

133. Indole transport via proton symport, reversible (periplasm)
   H+ [periplasm] + Indole [periplasm] <-> H+ [cytosol] + Indole [cytosol]

134. L-lysine transport via ABC system (periplasm), EC 3.6.3.21
   ATP [cytosol] + H2O [cytosol] + L-Lysine [periplasm] -> ADP [cytosol] + H+ [cytosol] + L-Lysine [cytosol] + Phosphate [cytosol]
   Genes: (WP_037060294.1 and WP_037063182.1) or (WP_037058348.1 and WP_037061892.1 and WP_037063017.1 and WP_037065067.1) or (WP_037060747.1 and WP_037060749.1 and WP_037061207.1 and WP_037067377.1) or (WP_037061208.1 and WP_037061892.1 and WP_037063016.1 and WP_037063017.1)

135. L-lysine transport out via proton antiport (cytoplasm to periplasm)
   L-Lysine [cytosol] + H+ [periplasm] -> H+ [cytosol] + L-Lysine [periplasm]
   Genes: WP_037063883.1 or WP_037063920.1

136. Spermidine transport via ABC system (periplasm), EC 3.6.3.31
   ATP [cytosol] + H2O [cytosol] + Spermidine [periplasm] -> ADP [cytosol] + H+ [cytosol] + Phosphate [cytosol] + Spermidine [cytosol]
   Genes: (WP_037060278.1 and WP_037060363.1 and WP_037060491.1 and WP_080725462.1) or (WP_037061901.1 and WP_037065186.1 and WP_037065187.1 and WP_037068682.1) or (WP_037069770.1 and WP_037069773.1 and WP_037069775.1 and WP_037069778.1)

137. Spermidine transport out via proton antiport (periplasm)
   Spermidine [cytosol] + H+ [periplasm] -> H+ [cytosol] + Spermidine [periplasm]
   Genes: WP_037062357.1

138. Succinate transport via proton symport (2 H) (periplasm)
   2 H+ [periplasm] + Succinate [periplasm] -> 2 H+ [cytosol] + Succinate [cytosol]
   Genes: WP_037063381.1

139. Succinate transport out via proton antiport (periplasm)
   Succinate [cytosol] + H+ [periplasm] -> H+ [cytosol] + Succinate [periplasm]

140. L-threonine transport via ABC system (periplasm)
   ATP [cytosol] + H2O [cytosol] + L-Threonine [periplasm] -> ADP [cytosol] + H+ [cytosol] + Phosphate [cytosol] + L-Threonine [cytosol]
   Genes: (WP_037058729.1 and WP_037060303.1 and WP_037062429.1 and WP_037062432.1 and WP_037065237.1) or (WP_037058729.1 and WP_037062428.1 and WP_037062429.1 and WP_037062430.1 and WP_037062432.1) or (WP_037058729.1 and WP_037062428.1 and WP_037062429.1 and WP_037062432.1 and WP_037065237.1)

141. L-threonine efflux transport via proton antiport (periplasm)
   L-Threonine [cytosol] + H+ [periplasm] -> H+ [cytosol] + L-Threonine [periplasm]
   Genes: WP_037058982.1 or WP_037062811.1

Subsystem: Transport, Inner Membrane